CP050291 (sDiegoMart/coralme): Glycine and Serine Metabolism
Organism: an organism or community that the file does not name
8 reactions and 12 genes.
The model file names no subsystems; reactions are grouped by the subsystem or pathway that their identifiers have in BiGG, VMH, KEGG or MetaCyc, so a group may be only a fragment of its pathway.

reaction | equation | compartment | EC | gene rule | PMID
Phosphoglycerate dehydrogenase | NAD+ + 3-Phospho-D-glycerate → H+ + NADH + 3-Phosphohydroxypyruvate | cytosol | 1.1.1.95 | G_PA14_04110 [HAV28_01115] | -
Phosphoserine phosphatase (L-serine) | H2O + O-Phospho-L-serine → Phosphate + L-Serine | cytosol | 3.1.3.3 | G_PA14_65560 [HAV28_02505] | -
Glycine hydroxymethyltransferase, reversible | L-Serine + 5,6,7,8-Tetrahydrofolate ⇌ H2O + Glycine + 5,10-Methylenetetrahydrofolate | cytosol | 2.1.2.1 | G_PA14_33010 [HAV28_23705] or G_PA14_33010 [HAV28_23705] or G_PA14_60890 [HAV28_03515] | -
L-serine dehydrogenase | NADP+ + L-Serine ⇌ H+ + NADPH + 2-Aminomalonate semialdehyde | cytosol | 1.1.1.276, 1.1.1.313 | G_PA14_64840 [HAV28_02730] | -
L-serine deaminase | L-Serine → Ammonium + Pyruvate | cytosol | 4.3.1.15, 4.3.1.17, 4.3.1.19 | G_PA14_71060 [HAV28_23820] or G_PA14_33030 [HAV28_05305] | -
Sarcosine oxidase | H2O + O2 + Sarcosine → Hydrogen peroxide + Formaldehyde + Glycine | cytosol | 1.5.3.1 | G_PA14_71470 [HAV28_23700] and G_PA14_71490 [HAV28_23695] and G_PA14_71500 [HAV28_23690] and G_PA14_71510 [HAV28_23685] | -
D-serine deaminase | D-Serine → Ammonium + Pyruvate | cytosol | 4.3.1.18 | G_PA14_20650 [HAV28_09805] | -
(S)-alpha-hydroxyglutarate dehydrogenase | NAD+ + (S)-2-Hydroxyglutarate ⇌ H+ + NADH + 2-Oxoglutarate | cytosol | 1.1.1.272, 1.1.1.399 | G_PA14_04110 [HAV28_01115] | -